Ochrobactrum_SEED_model (davidarturolr/BCOM4102): Geraniol degradation
Organism: an organism or community that the file does not name
4 reactions and 5 genes.
The model file names no subsystems; reactions are grouped by the subsystem or pathway that their identifiers have in BiGG, VMH, KEGG or MetaCyc, so a group may be only a fragment of its pathway.

1. rxn07875, EC 1.2.1.-, 1.2.1.86
   H2O + NAD + Geranial <=> NADH + 2 H+ + Geranic acid  (cytosol_0)
   Genes: fig|6666666.757263.peg.1202

2. rxn07876, EC 1.2.1.-
   H2O + NAD + (R)-(+)-Citronellal <=> NADH + 2 H+ + Citronellate  (cytosol_0)
   Genes: fig|6666666.757263.peg.1202

3. rxn07885, EC 1.2.1.-
   H2O + NAD + (S)-(-)-Citronellal <=> NADH + 2 H+ + Citronellate  (cytosol_0)
   Genes: fig|6666666.757263.peg.1202

4. 3-hydroxy-5-methylhex-4-enoyl-CoA:NAD+ oxidoreductase, EC 1.1.1.35
   NAD + 3-Hydroxy-5-methylhex-4-enoyl-CoA <=> NADH + H+ + 5-Methyl-3-oxo-4-hexenoyl-CoA  (cytosol_0)
   Genes: fig|6666666.757263.peg.43 or fig|6666666.757263.peg.1170 or fig|6666666.757263.peg.240 or fig|6666666.757263.peg.1469

Genes: fig|6666666.757263.peg.1202, fig|6666666.757263.peg.43, fig|6666666.757263.peg.1170, fig|6666666.757263.peg.240, fig|6666666.757263.peg.1469